Nitrogen cycle - Burkholderia mallei 23344
KEGG pathway bmal01310
Organism: Burkholderia mallei 23344 (Prokaryotes > Bacteria > Betaproteobacteria > Burkholderia)
The steps and any description are KEGG's general ones. This genome's genes are matched to them by orthology.
Class: Pathway map

This map is essentially the same as map00910 Nitrogen metabolism, but an emphasis here is how chemical compounds are transformed as a biogeochemical cycle and how different microorganisms are involved in specific transformation processes represented by KEGG module M numbers. They include: nitrogen fixation of converting atmospheric nitrogen to ammonia by diazotrophs, such as Rhizobium and Klebsiella, nitrification or oxidation of ammonia to nitrite and nitrate by denitrifying bacteria, such as Nitrosospira, denitrification or reduction of nitrate ultimately to molecular nitrogen by denitrifying bacteria, such as Pseudomonas, dissimilatory nitrate reduction from nitrate to ammonia by many bacteria including Enterobacteria, and annamox or anaerobic ammonium oxidation for conversion of nitrite and ammonium ion directly to molecular nitrogen by certain Planctomycetota. In the nitrogen cycle, eukaryotes are involved only in the energy-consuming assimilatory nitrate reduction. More details of organism groups responsible for each transformation step can be viewed from Taxonomy mapping.

Dissimilatory nitrate reduction, nitrate => ammonia (module M00530, complete in this genome):
Step 1: Nitrate => Nitrite. Nitrite + Acceptor + H2O <=> Nitrate + Reduced acceptor (R00798, EC 1.7.99.-). Catalysed by nitrate reductase / nitrite oxidoreductase, alpha subunit: DM55_2224; nitrate reductase / nitrite oxidoreductase, beta subunit: narH (DM55_2223); assimilatory nitrate reductase catalytic subunit: DM55_1064; nitrate reductase gamma subunit: narI (DM55_2221). Alternatively: Nitrate + Hydroquinone <=> Nitrite + Quinone + H2O (R09497, EC 1.7.5.1). Catalysed by nitrate reductase / nitrite oxidoreductase, alpha subunit: DM55_2224; nitrate reductase / nitrite oxidoreductase, beta subunit: narH; nitrate reductase gamma subunit: narI.
Step 2: Nitrite => Ammonia. Ammonia + 3 NAD+ + 2 H2O <=> Nitrite + 3 NADH + 3 H+ (R00787, EC 1.7.1.15, 1.7.1.4). Catalysed by nitrite reductase (NADH) large subunit: nirB (DM55_4576); nitrite reductase (NADH) small subunit: nirD (DM55_4577); nitrite reductase [NAD(P)H] small subunit: DM55_1065; nitrite reductase [NAD(P)H] large subunit: nirB (DM55_1066).

Denitrification, nitrate => nitrogen (module M00529, partly present):
Step 1: Nitrate => Nitrite. Reaction R00798 (DM55_2224, narH, DM55_1064, narI), as in step 1 of module M00530.
Step 2: Nitrite => Nitric oxide. Nitric oxide + H2O + Ferricytochrome c <=> Nitrite + Ferrocytochrome c + H+ (R00783, EC 1.7.2.1). Catalysed by nitrite reductase (NO-forming): DM55_4646, nirK (DM55_4685). Alternatively: Nitric oxide + H2O + Oxidized azurin <=> Nitrite + Reduced azurin + H+ (R00785, EC 1.7.2.1). Catalysed by nitrite reductase (NO-forming): DM55_4646, nirK.
Step 3: Nitric oxide => Nitrous oxide. 2 Nitric oxide + 2 Ferrocytochrome c + 2 H+ <=> Nitrous oxide + 2 Ferricytochrome c + H2O (R00294, EC 1.7.2.5). Catalysed by nitric oxide reductase subunit B: DM55_2004, DM55_4645.
Step 4: Nitrous oxide => Nitrogen. Nitrogen + 2 Ferricytochrome c + H2O <=> Nitrous oxide + 2 Ferrocytochrome c + 2 H+ (R02804, EC 1.7.2.4). Catalysed by nitrous-oxide reductase: nosZ (DM55_2868).

Modules complete in this genome:
* Assimilatory nitrate reduction, nitrate => ammonia (M00531)
* Dissimilatory nitrate reduction, nitrate => ammonia (M00530)
